One subsystem of AGORA2 Veillonella atypica KON, a genome-scale metabolic model of Veillonella atypica KON, version 2.01: 4 reactions and 2 genes.

1. Coniferyl aldehyde:NADP oxidoreductase
   Coniferaldehyde + H2O + NADP+ <=> Ferulate + 2 H+ + NADPH  (cytosol)
   Genes: VAHSUH02_RS02405 or WP_005380364.1

2. Coniferyl aldehyde:NAD oxidoreductase
   Coniferaldehyde + H2O + NAD+ <=> Ferulate + 2 H+ + NADH  (cytosol)
   Genes: VAHSUH02_RS02405 or WP_005380364.1

3. sinapoyl aldehyde:NADP oxidoreductase
   H2O + NADP+ + Sinapaldehyde <=> 2 H+ + NADPH + Sinapate  (cytosol)
   Genes: VAHSUH02_RS02405 or WP_005380364.1

4. sinapoyl aldehyde:NAD oxidoreductase
   H2O + NAD+ + Sinapaldehyde <=> 2 H+ + NADH + Sinapate  (cytosol)
   Genes: VAHSUH02_RS02405 or WP_005380364.1

Genes: VAHSUH02_RS02405, WP_005380364.1

Subsystem: Phenylpropanoid biosynthesis